KBase model GCF_002075285.2: Nicotinate and nicotinamide metabolism
Organism: Halomicronema hongdechloris C2206
12 reactions and 12 genes.
The model file names no subsystems; reactions are grouped by the subsystem or pathway that their identifiers have in BiGG, VMH, KEGG or MetaCyc, so a group may be only a fragment of its pathway.

reaction | equation | compartment | EC | gene rule | PMID
Nicotinamide ribonucleotide phosphohydrolase | H2O + Nicotinamide ribonucleotide -> Phosphate + N-Ribosylnicotinamide | cytosol | 3.1.3.5 | XM38_RS12820 | -
Nicotinamide amidohydrolase | H2O + Nicotinamide -> NH3 + Niacin | cytosol | 3.5.1.19, 3.5.1.4 | XM38_RS00625 | -
Nicotinate D-ribonucleotide:diphosphate phosphoribosyltransferase | PPi + Nicotinate ribonucleotide <-> PRPP + Niacin | cytosol | 2.4.2.11 | XM38_RS17320 | -
Nicotinate-nucleotide:pyrophosphate phosphoribosyltransferase (carboxylating) | H+ + PRPP + Quinolinate -> CO2 + PPi + Nicotinate ribonucleotide | cytosol | 2.4.2.19 | XM38_RS23375 | -
Nicotinate D-ribonucleotide phosphohydrolase | H2O + Nicotinate ribonucleotide -> Phosphate + Nicotinate D-ribonucleoside | cytosol | 3.1.3.5 | XM38_RS12820 | -
ATP:nicotinamide-nucleotide adenylyltransferase | ATP + Nicotinate ribonucleotide <-> PPi + Deamido-NAD | cytosol | 2.7.7.1, 2.7.7.18 | XM38_RS17315 | -
Deamido-NAD+:L-glutamine amido-ligase (AMP-forming) | H2O + ATP + L-Glutamine + Deamido-NAD -> NAD + PPi + AMP + L-Glutamate + 2 H+ | cytosol | 6.3.5.1 | XM38_RS17300 | -
deamido-NAD+:ammonia ligase (AMP-forming) | ATP + NH3 + Deamido-NAD -> NAD + PPi + AMP + 2 H+ | cytosol | 6.3.1.5, 6.3.5.1 | XM38_RS17300 | -
NADPH:NAD+ oxidoreductase (B-specific) | NAD + NADPH <-> NADH + NADP | cytosol | 1.6.1.1, 1.6.1.2, 1.6.1.3 | XM38_RS01030 or XM38_RS01035 | -
ATP:NAD+ 2'-phosphotransferase | ATP + NAD <-> NADP + ADP + H+ | cytosol | 2.7.1.23 | XM38_RS04595 and XM38_RS23045 | -
L-aspartate:oxygen oxidoreductase | O2 + L-Aspartate -> H2O2 + H+ + Iminoaspartate | cytosol | 1.4.3.16 | XM38_RS01100 | -
glycerone phosphate:iminosuccinate alkyltransferase (cyclizing) | Glycerone-phosphate + Iminoaspartate -> 2 H2O + Phosphate + Quinolinate | cytosol | 2.5.1.72 | XM38_RS14475 | -